Keratan sulfate degradation in an organism or community that the file does not name
Subsystem of HepG2 (SysBioChalmers/EnzymeConstrained_humanModels), a genome-scale metabolic model of an organism or community that the file does not name. It holds 75 reactions and 13 genes.

1. HMR_7373, EC 3.2.1.51
   H2O + keratan sulfate I → 6-deoxy-L-galactose + keratan sulfate I, degradation product 1  (extracellular)
   Genes: FUCA2 or FUCA1

2. HMR_7375, EC 3.2.1.51
   H2O + keratan sulfate I → 6-deoxy-L-galactose + keratan sulfate I, degradation product 1  (lysosome)
   Genes: FUCA2 or FUCA1

3. HMR_7376, EC 3.5.1.26
   H2O + keratan sulfate I, degradation product 1 → [protein]-L-asparagine + keratan sulfate I, degradation product 2  (lysosome)
   Genes: AGA

4. HMR_7377, EC 3.2.1.96
   H2O + keratan sulfate I, degradation product 2 → keratan sulfate I, degradation product 3 + N-acetylglucosamine  (lysosome)
   Genes: ENGASE

5. HMR_7378, EC 3.1.6.4, 3.2.1.18, 3.2.1.23, 3.4.16.5
   H2O + keratan sulfate I, degradation product 3 → keratan sulfate I, degradation product 4 + N-acetylneuraminate  (lysosome)
   Genes: CTSA or GALNS or GLB1 or NEU1

6. HMR_7379, EC 3.1.6.4, 3.2.1.18, 3.2.1.23, 3.4.16.5
   H2O + keratan sulfate I, degradation product 4 → keratan sulfate I, degradation product 5 + sulfate  (lysosome)
   Genes: CTSA or GALNS or GLB1 or NEU1

7. HMR_7380, EC 3.1.6.4, 3.2.1.18, 3.2.1.23, 3.4.16.5
   2 H2O + keratan sulfate I, degradation product 5 → 2 galactose + keratan sulfate I, degradation product 6  (lysosome)
   Genes: CTSA or GALNS or GLB1 or NEU1

8. HMR_7381, EC 3.1.6.14
   H2O + keratan sulfate I, degradation product 6 → keratan sulfate I, degradation product 7 + sulfate  (lysosome)
   Genes: GNS

9. HMR_7383, EC 3.2.1.52
   2 H2O + keratan sulfate I, degradation product 7 → keratan sulfate I, degradation product 8 + 2 N-acetylglucosamine  (lysosome)
   Genes: HEXB or HEXDC or HEXA

10. HMR_7384, EC 3.1.6.4, 3.2.1.18, 3.2.1.23, 3.4.16.5
   H2O + keratan sulfate I, degradation product 8 → galactose + keratan sulfate I, degradation product 9  (lysosome)
   Genes: CTSA or GALNS or GLB1 or NEU1

11. HMR_7385, EC 3.1.6.14
   H2O + keratan sulfate I, degradation product 9 → keratan sulfate I, degradation product 10 + sulfate  (lysosome)
   Genes: GNS

12. HMR_7386, EC 3.2.1.52
   H2O + keratan sulfate I, degradation product 10 → keratan sulfate I, degradation product 11 + N-acetylglucosamine  (lysosome)
   Genes: HEXB or HEXDC or HEXA

13. HMR_7388, EC 3.1.6.4, 3.2.1.18, 3.2.1.23, 3.4.16.5
   H2O + keratan sulfate I, degradation product 11 → galactose + keratan sulfate I, degradation product 12  (lysosome)
   Genes: CTSA or GALNS or GLB1 or NEU1

14. HMR_7389, EC 3.1.6.14
   H2O + keratan sulfate I, degradation product 12 → keratan sulfate I, degradation product 13 + sulfate  (lysosome)
   Genes: GNS

15. HMR_7390, EC 3.2.1.52
   H2O + keratan sulfate I, degradation product 13 → keratan sulfate I, degradation product 14 + N-acetylglucosamine  (lysosome)
   Genes: HEXB or HEXDC or HEXA

16. HMR_7392, EC 3.1.6.4, 3.2.1.18, 3.2.1.23, 3.4.16.5
   H2O + keratan sulfate I, degradation product 14 → galactose + keratan sulfate I, degradation product 15  (lysosome)
   Genes: CTSA or GALNS or GLB1 or NEU1

17. HMR_7393, EC 3.1.6.14
   H2O + keratan sulfate I, degradation product 15 → keratan sulfate I, degradation product 16 + sulfate  (lysosome)
   Genes: GNS

18. HMR_7394, EC 3.2.1.52
   H2O + keratan sulfate I, degradation product 16 → keratan sulfate I, degradation product 17 + N-acetylglucosamine  (lysosome)
   Genes: HEXB or HEXDC or HEXA

19. HMR_7396, EC 3.1.6.4, 3.2.1.18, 3.2.1.23, 3.4.16.5
   H2O + keratan sulfate I, degradation product 17 → galactose + keratan sulfate I, degradation product 18  (lysosome)
   Genes: CTSA or GALNS or GLB1 or NEU1

20. HMR_7397, EC 3.1.6.14
   H2O + keratan sulfate I, degradation product 18 → keratan sulfate I, degradation product 19 + sulfate  (lysosome)
   Genes: GNS

21. HMR_7399, EC 3.2.1.52
   H2O + keratan sulfate I, degradation product 19 → keratan sulfate I, degradation product 20 + N-acetylglucosamine  (lysosome)
   Genes: HEXB or HEXDC or HEXA

22. HMR_7400, EC 3.1.6.4, 3.2.1.18, 3.2.1.23, 3.4.16.5
   H2O + keratan sulfate I, degradation product 20 → galactose + keratan sulfate I, degradation product 21  (lysosome)
   Genes: CTSA or GALNS or GLB1 or NEU1

23. HMR_7401, EC 3.1.6.14
   H2O + keratan sulfate I, degradation product 21 → keratan sulfate I, degradation product 22 + sulfate  (lysosome)
   Genes: GNS

24. HMR_7402, EC 3.2.1.52
   H2O + keratan sulfate I, degradation product 22 → keratan sulfate I, degradation product 23 + N-acetylglucosamine  (lysosome)
   Genes: HEXB or HEXDC or HEXA

25. HMR_7404, EC 3.1.6.4, 3.2.1.18, 3.2.1.23, 3.4.16.5
   H2O + keratan sulfate I, degradation product 23 → galactose + keratan sulfate I, degradation product 24  (lysosome)
   Genes: CTSA or GALNS or GLB1 or NEU1

26. HMR_7405, EC 3.1.6.14
   H2O + keratan sulfate I, degradation product 24 → keratan sulfate I, degradation product 25 + sulfate  (lysosome)
   Genes: GNS

27. HMR_7406, EC 3.2.1.52
   H2O + keratan sulfate I, degradation product 25 → keratan sulfate I, degradation product 26 + N-acetylglucosamine  (lysosome)
   Genes: HEXB or HEXDC or HEXA

28. HMR_7408, EC 3.1.6.4, 3.2.1.18, 3.2.1.23, 3.4.16.5
   H2O + keratan sulfate I, degradation product 26 → galactose + keratan sulfate I, degradation product 27  (lysosome)
   Genes: CTSA or GALNS or GLB1 or NEU1

29. HMR_7409, EC 3.1.6.14
   H2O + keratan sulfate I, degradation product 27 → keratan sulfate I, degradation product 28 + sulfate  (lysosome)
   Genes: GNS

30. HMR_7410, EC 3.2.1.52
   H2O + keratan sulfate I, degradation product 28 → keratan sulfate I, degradation product 29 + N-acetylglucosamine  (lysosome)
   Genes: HEXB or HEXDC or HEXA

31. HMR_7412, EC 3.1.6.4, 3.2.1.18, 3.2.1.23, 3.4.16.5
   H2O + keratan sulfate I, degradation product 29 → galactose + keratan sulfate I, degradation product 30  (lysosome)
   Genes: CTSA or GALNS or GLB1 or NEU1

32. HMR_7413, EC 3.1.6.14
   H2O + keratan sulfate I, degradation product 30 → keratan sulfate I, degradation product 31 + sulfate  (lysosome)
   Genes: GNS

33. HMR_7414, EC 3.2.1.52
   H2O + keratan sulfate I, degradation product 31 → keratan sulfate I, degradation product 32 + N-acetylglucosamine  (lysosome)
   Genes: HEXB or HEXDC or HEXA

34. HMR_7416, EC 3.1.6.4, 3.2.1.18, 3.2.1.23, 3.4.16.5
   H2O + keratan sulfate I, degradation product 32 → galactose + keratan sulfate I, degradation product 33  (lysosome)
   Genes: CTSA or GALNS or GLB1 or NEU1

35. HMR_7417, EC 3.1.6.14
   H2O + keratan sulfate I, degradation product 33 → keratan sulfate I, degradation product 34 + sulfate  (lysosome)
   Genes: GNS

36. HMR_7419, EC 3.2.1.52
   H2O + keratan sulfate I, degradation product 34 → keratan sulfate I, degradation product 35 + N-acetylglucosamine  (lysosome)
   Genes: HEXB or HEXDC or HEXA

37. HMR_7420, EC 3.1.6.4, 3.2.1.18, 3.2.1.23, 3.4.16.5
   H2O + keratan sulfate I, degradation product 35 → galactose + keratan sulfate I, degradation product 36  (lysosome)
   Genes: CTSA or GALNS or GLB1 or NEU1

38. HMR_7421, EC 3.1.6.14
   H2O + keratan sulfate I, degradation product 36 → keratan sulfate I, degradation product 37 + sulfate  (lysosome)
   Genes: GNS

39. HMR_7422, EC 3.2.1.52
   H2O + keratan sulfate I, degradation product 37 → keratan sulfate I, degradation product 38 + N-acetylglucosamine  (lysosome)
   Genes: HEXB or HEXDC or HEXA

40. HMR_7424, EC 3.1.6.4, 3.2.1.18, 3.2.1.23, 3.4.16.5
   H2O + keratan sulfate I, degradation product 38 → galactose + keratan sulfate I, degradation product 39  (lysosome)
   Genes: CTSA or GALNS or GLB1 or NEU1

41. HMR_7425, EC 3.2.1.52
   H2O + keratan sulfate I, degradation product 39 → keratan sulfate I, degradation product 40 + N-acetylglucosamine  (lysosome)
   Genes: HEXB or HEXDC or HEXA

42. HMR_7426, EC 3.1.6.4, 3.2.1.18, 3.2.1.23, 3.4.16.5
   H2O + keratan sulfate I, degradation product 40 → galactose + keratan sulfate I, degradation product 41  (lysosome)
   Genes: CTSA or GALNS or GLB1 or NEU1

43. HMR_7427, EC 3.2.1.52
   H2O + keratan sulfate I, degradation product 41 → (alpha-D-mannosyl)2-beta-D-mannosyl-N-acetylglucosamine + N-acetylglucosamine  (lysosome)
   Genes: HEXB or HEXDC or HEXA

44. HMR_7423, EC 3.2.1.52
   2 H2O + keratan sulfate I, degradation product 36 → keratan sulfate I, degradation product 38 + N-acetylglucosamine + sulfate  (lysosome)
   Genes: HEXB or HEXDC or HEXA

45. HMR_7418, EC 3.2.1.52
   2 H2O + keratan sulfate I, degradation product 33 → keratan sulfate I, degradation product 35 + N-acetylglucosamine + sulfate  (lysosome)
   Genes: HEXB or HEXDC or HEXA

46. HMR_7415, EC 3.2.1.52
   2 H2O + keratan sulfate I, degradation product 30 → keratan sulfate I, degradation product 32 + N-acetylglucosamine + sulfate  (lysosome)
   Genes: HEXB or HEXDC or HEXA

47. HMR_7411, EC 3.2.1.52
   2 H2O + keratan sulfate I, degradation product 27 → keratan sulfate I, degradation product 29 + N-acetylglucosamine + sulfate  (lysosome)
   Genes: HEXB or HEXDC or HEXA

48. HMR_7407, EC 3.2.1.52
   2 H2O + keratan sulfate I, degradation product 24 → keratan sulfate I, degradation product 26 + N-acetylglucosamine + sulfate  (lysosome)
   Genes: HEXB or HEXDC or HEXA

49. HMR_7403, EC 3.2.1.52
   2 H2O + keratan sulfate I, degradation product 21 → keratan sulfate I, degradation product 23 + N-acetylglucosamine + sulfate  (lysosome)
   Genes: HEXB or HEXDC or HEXA

50. HMR_7398, EC 3.2.1.52
   2 H2O + keratan sulfate I, degradation product 18 → keratan sulfate I, degradation product 20 + N-acetylglucosamine + sulfate  (lysosome)
   Genes: HEXB or HEXDC or HEXA

51. HMR_7395, EC 3.2.1.52
   2 H2O + keratan sulfate I, degradation product 15 → keratan sulfate I, degradation product 17 + N-acetylglucosamine + sulfate  (lysosome)
   Genes: HEXB or HEXDC or HEXA

52. HMR_7391, EC 3.2.1.52
   2 H2O + keratan sulfate I, degradation product 12 → keratan sulfate I, degradation product 14 + N-acetylglucosamine + sulfate  (lysosome)
   Genes: HEXB or HEXDC or HEXA

53. HMR_7387, EC 3.2.1.52
   2 H2O + keratan sulfate I, degradation product 9 → keratan sulfate I, degradation product 11 + N-acetylglucosamine + sulfate  (lysosome)
   Genes: HEXB or HEXDC or HEXA

54. HMR_7382, EC 3.2.1.52
   3 H2O + keratan sulfate I, degradation product 6 → keratan sulfate I, degradation product 8 + 2 N-acetylglucosamine + sulfate  (lysosome)
   Genes: HEXB or HEXDC or HEXA

55. HMR_7455, EC 3.1.6.4, 3.2.1.18, 3.2.1.23, 3.4.16.5
   H2O + keratan sulfate II (core 2-linked) → keratan sulfate II (core 2-linked), degradation product 1 + N-acetylneuraminate  (lysosome)
   Genes: CTSA or GALNS or GLB1 or NEU1

56. HMR_7456, EC 3.1.6.4, 3.2.1.18, 3.2.1.23, 3.4.16.5
   H2O + keratan sulfate II (core 2-linked), degradation product 1 → keratan sulfate II (core 2-linked), degradation product 2 + sulfate  (lysosome)
   Genes: CTSA or GALNS or GLB1 or NEU1

57. HMR_7457, EC 3.1.6.4, 3.2.1.18, 3.2.1.23, 3.4.16.5
   2 H2O + keratan sulfate II (core 2-linked), degradation product 2 → 2 galactose + keratan sulfate II (core 2-linked), degradation product 3  (lysosome)
   Genes: CTSA or GALNS or GLB1 or NEU1

58. HMR_7458, EC 3.1.6.14
   H2O + keratan sulfate II (core 2-linked), degradation product 3 → keratan sulfate II (core 2-linked), degradation product 4 + sulfate  (lysosome)
   Genes: GNS

59. HMR_7460, EC 3.2.1.52
   H2O + keratan sulfate II (core 2-linked), degradation product 4 → keratan sulfate II (core 2-linked), degradation product 5 + N-acetylglucosamine  (lysosome)
   Genes: HEXB or HEXDC or HEXA

60. HMR_7461, EC 3.1.6.4, 3.2.1.18, 3.2.1.23, 3.4.16.5
   H2O + keratan sulfate II (core 2-linked), degradation product 5 → galactose + keratan sulfate II (core 2-linked), degradation product 6  (lysosome)
   Genes: CTSA or GALNS or GLB1 or NEU1

61. HMR_7462, EC 3.2.1.52
   2 H2O + keratan sulfate II (core 2-linked), degradation product 6 → keratan sulfate II (core 2-linked), degradation product 8 + N-acetylglucosamine + sulfate  (lysosome)
   Genes: HEXB or HEXDC or HEXA

62. HMR_7465, EC 3.1.6.4, 3.2.1.18, 3.2.1.23, 3.4.16.5
   H2O + keratan sulfate II (core 2-linked), degradation product 8 → galactose + keratan sulfate II (core 2-linked), degradation product 9  (lysosome)
   Genes: CTSA or GALNS or GLB1 or NEU1

63. HMR_7466, EC 3.2.1.52
   H2O + keratan sulfate II (core 2-linked), degradation product 9 → F1alpha + N-acetylglucosamine  (lysosome)
   Genes: HEXB or HEXDC or HEXA

64. HMR_7467, EC 3.1.6.4, 3.2.1.18, 3.2.1.23, 3.4.16.5
   F1alpha + H2O → core 6 + galactose  (lysosome)
   Genes: CTSA or GALNS or GLB1 or NEU1

65. HMR_7468
   core 6 + H2O → N-acetylglucosamine + Tn-antigen  (lysosome)

66. Alpha-N-Acetylgalactosaminidase, EC 3.2.1.49
   Tn-antigen + UDP → [protein]-L-serine + UDP-N-acetyl-D-galactosamine  (lysosome)
   Genes: NAGA

67. HMR_7463, EC 3.1.6.14
   H2O + keratan sulfate II (core 2-linked), degradation product 6 → keratan sulfate II (core 2-linked), degradation product 7 + sulfate  (lysosome)
   Genes: GNS

68. HMR_7464, EC 3.2.1.52
   H2O + keratan sulfate II (core 2-linked), degradation product 7 → keratan sulfate II (core 2-linked), degradation product 8 + N-acetylglucosamine  (lysosome)
   Genes: HEXB or HEXDC or HEXA

69. HMR_7459, EC 3.2.1.52
   2 H2O + keratan sulfate II (core 2-linked), degradation product 3 → keratan sulfate II (core 2-linked), degradation product 5 + N-acetylglucosamine + sulfate  (lysosome)
   Genes: HEXB or HEXDC or HEXA

70. HMR_7484, EC 3.1.6.4, 3.2.1.18, 3.2.1.23, 3.4.16.5
   H2O + keratan sulfate II (core 4-linked) → keratan sulfate II (core 4-linked), degradation product 1 + N-acetylneuraminate  (lysosome)
   Genes: CTSA or GALNS or GLB1 or NEU1

71. HMR_7485, EC 3.1.6.4, 3.2.1.18, 3.2.1.23, 3.4.16.5
   H2O + keratan sulfate II (core 4-linked), degradation product 1 → keratan sulfate II (core 4-linked), degradation product 2 + sulfate  (lysosome)
   Genes: CTSA or GALNS or GLB1 or NEU1

72. HMR_7486, EC 3.1.6.4, 3.2.1.18, 3.2.1.23, 3.4.16.5
   2 H2O + keratan sulfate II (core 4-linked), degradation product 2 → 2 galactose + keratan sulfate II (core 4-linked), degradation product 3  (lysosome)
   Genes: CTSA or GALNS or GLB1 or NEU1

73. HMR_7487, EC 3.1.6.14
   H2O + keratan sulfate II (core 4-linked), degradation product 3 → keratan sulfate II (core 4-linked), degradation product 4 + sulfate  (lysosome)
   Genes: GNS

74. HMR_7489, EC 3.2.1.52
   2 H2O + keratan sulfate II (core 4-linked), degradation product 4 → keratan sulfate II (core 2-linked), degradation product 5 + 2 N-acetylglucosamine  (lysosome)
   Genes: HEXB or HEXDC or HEXA

75. HMR_7488, EC 3.2.1.52
   3 H2O + keratan sulfate II (core 4-linked), degradation product 3 → keratan sulfate II (core 2-linked), degradation product 5 + 2 N-acetylglucosamine + sulfate  (lysosome)
   Genes: HEXB or HEXDC or HEXA